Cardiolipin Biosynthesis CL(15:0/15:1(9Z)/15:1(9Z)/27:0) (SMP0010774, PW011632)

Organism: Saccharomyces cerevisiae
Category: Metabolite Pathway / Metabolic

Summary
The biosynthesis of cardiolipin (CL) begins in the endoplasmic reticulum. Glycerone phosphate interacts with an NADPH resulting in the release of NADP and glycerol 3-phosphate. Glycerol 3-phosphate reacts with glycerol-3-phosphate O-acyltransferase resulting in the release of 1-acyl-sn-glycerol 3-phosphate (lysophosphatidic acid or LysoPA). The resulting compound reacts with an acyl-CoA via lysophosphatidate acyltransferase, resulting in the release of a phosphatidic acid (PA or 1,2-diacyl-sn-glycerol 3-phosphate). Phosphatidic acid is transported to the mitochondrial outer membrane. Once in, it gets transported into the mitochondrial inner membrane. The phosphatidic acid reacts with cytidine triphosphate through a phosphatidate cytidyltransferase resulting in the release of a CDP-diacylglycerol (CDP-DG). The resulting compound reacts with a glycerol 3-phosphate through a CDP-diacylglycerol-glycerol-3-phosphate 3-phosphatidyltransferase resulting in the release of cytidine monophosphate and phosphatidylglycerophosphate (PGP). PGP reacts with phosphatidylglycerophosphatase GEP4 resulting in the release of phosphatidylglycerol (PG). PG reacts with a CDP-DG through a cardiolipin synthase resulting in the release of CL and cytidine monophosphate. Cardiolipin remodelling begins with the removal of an acyl chain to form 1-monolysocardiolipin (1-MLCL) via the lipase Cld1p. This is followed by the enzyme Taz1p transferring an acyl chain from a phospholipid (e.g. phosphatidylcholine) to reform cardiolipin.

Proteins
Glycerol-3-phosphate O-acyltransferase 2 (GPT2, P36148); Glycerol-3-phosphate O-acyltransferase 1 (SCT1, P32784); acyl-CoA:lyso-phospholipid acyltransferase (ALE1, Q08548); Probable 1-acyl-sn-glycerol-3-phosphate acyltransferase (SLC1, P33333); Lipase 4 (TGL4, P36165); Lysophosphatidic acid:oleoyl-CoA acyltransferase 1 (LOA1, Q06508); Lipase 5 (TGL5, Q12043); CDP-diacylglycerol--glycerol-3-phosphate 3-phosphatidyltransferase (PGS1, P25578); Phosphatidate cytidylyltransferase, mitochondrial (TAM41, P53230); Phosphatidylglycerophosphatase GEP4, mitochondrial (GEP4, P38812); Protein UPS1, mitochondrial (UPS1, Q05776); Mitochondrial distribution and morphology protein 34 (MDM34, P53083); Phosphatidate cytidylyltransferase (CDS1, P38221); Mitochondrial distribution and morphology protein 35 (MDM35, O60200); Maintenance of mitochondrial morphology protein 1 (MMM1, P41800); Mitochondrial distribution and morphology protein 10 (MDM10, P18409); Mitochondrial distribution and morphology protein 12 (MDM12, Q92328); Cardiolipin synthase (CMP-forming) (CRD1, Q07560); lipase Cldp1 (CENPK1137D_3078, N1P9W4); transacylase Taz1p (CENPK1137D_1833, N1NWI7)

Metabolites
(2E)-Hexadecenoyl-CoA; 1-MLCL(0:0/15:0/15:1(9Z)/15:1(9Z)); 1-palmitoylglycerol 3-phosphate; 2-MLCL(15:0/15:1(9Z)/15:1(9Z)/0:0); CDP-DG(15:0/15:1(9Z)); CDP-DG(15:1(9Z)/27:0); CL(15:0/15:1(9Z)/15:1(9Z)/27:0); Coenzyme A; Cytidine monophosphate; Cytidine triphosphate; Glycerol 3-phosphate; Glycerone phosphate; Hydrogen Ion; NADP; NADPH; PA(15:0/15:1(9Z)); PG(15:0/15:1(9Z)); PGP(15:0/15:1(9Z)); Palmityl-CoA; Phosphate; Pyrophosphate; Water

Steps
1. Hydrogen Ion + Glycerone phosphate + NADPH => NADP + Glycerol 3-phosphate
2. (2E)-Hexadecenoyl-CoA + Glycerol 3-phosphate => Coenzyme A + 1-palmitoylglycerol 3-phosphate; catalysed by Glycerol-3-phosphate O-acyltransferase (GPT2, SCT1)
3. Palmityl-CoA + 1-palmitoylglycerol 3-phosphate => Coenzyme A + PA(15:0/15:1(9Z)); catalysed by oleoyl-CoA: lysophosphatidate acyltransferase (LOA1, ALE1, TGL4, SLC1, TGL5)
4. Transport: PA(15:0/15:1(9Z)) [Mitochondrial Outer Membrane] => PA(15:0/15:1(9Z)) [Inner Membrane]; transporter: Ups1/Mdm35p heterodimer (UPS1, MDM35)
5. Transport: PA(15:0/15:1(9Z)) [Endoplasmic Reticulum] => PA(15:0/15:1(9Z)) [Mitochondrial Outer Membrane]; transporter: ERMES COMPLEX (MMM1, MDM12, MDM10, MDM34)
6. PA(15:0/15:1(9Z)) + Cytidine triphosphate + Hydrogen Ion => CDP-DG(15:0/15:1(9Z)) + Pyrophosphate; catalysed by Phosphatidate cytidylyltransferase (CDS1, TAM41); EC 2.7.7.41
7. CDP-DG(15:0/15:1(9Z)) + Glycerol 3-phosphate => PGP(15:0/15:1(9Z)) + Cytidine monophosphate + Hydrogen Ion; catalysed by CDP-diacylglycerol--glycerol-3-phosphate 3-phosphatidyltransferase (PGS1); EC 2.7.8.5
8. PGP(15:0/15:1(9Z)) + Water => PG(15:0/15:1(9Z)) + Phosphate; catalysed by Phosphatidylglycerophosphatase GEP4, mitochondrial (GEP4); EC 3.1.3.27
9. PG(15:0/15:1(9Z)) + CDP-DG(15:1(9Z)/27:0) => Cytidine monophosphate + Hydrogen Ion + CL(15:0/15:1(9Z)/15:1(9Z)/27:0); catalysed by Cardiolipin synthase (CMP-forming) (CRD1); EC 2.7.8.41
10. CL(15:0/15:1(9Z)/15:1(9Z)/27:0) => CL(15:0/15:1(9Z)/15:1(9Z)/27:0) (the change is not specified)
11. CL(15:0/15:1(9Z)/15:1(9Z)/27:0) => 1-MLCL(0:0/15:0/15:1(9Z)/15:1(9Z)); catalysed by lipase Cldp1 (CENPK1137D_3078)
12. 1-MLCL(0:0/15:0/15:1(9Z)/15:1(9Z)) => 2-MLCL(15:0/15:1(9Z)/15:1(9Z)/0:0)
13. 2-MLCL(15:0/15:1(9Z)/15:1(9Z)/0:0) => 2-MLCL(15:0/15:1(9Z)/15:1(9Z)/0:0) (the change is not specified)
14. 2-MLCL(15:0/15:1(9Z)/15:1(9Z)/0:0) => CL(15:0/15:1(9Z)/15:1(9Z)/27:0); catalysed by transacylase Taz1p (CENPK1137D_1833)

References
PMID 8196651, PMID 7961476, PMID 15210723, PMID 7476212, PMID 8789261, PMID 9169874, PMID 11544256, PMID 8196765, PMID 24374639, PMID 7608137, PMID 1332308, PMID 8972579, PMID 8203164